One subsystem of Lactobacillus agilis strain UMNLA4 (Tjmoutinho/Lactobacillus), a genome-scale metabolic model of Ligilactobacillus agilis: 9 reactions and 9 genes.
The model file names no subsystems; reactions are grouped by the subsystem or pathway that their identifiers have in BiGG, VMH, KEGG or MetaCyc, so a group may be only a fragment of its pathway.

1. alpha,alpha-Trehalose:orthophosphate beta-D-glucosyltransferase, EC 2.4.1.64
   Phosphate + TRHL <=> D-Glucose + beta-D-Glucose 1-phosphate  (cytosol)
   Genes: 1601_._18_._peg_._664

2. Maltose:phosphate 1-beta-D-glucosyltransferase, EC 2.4.1.8
   Phosphate + Maltose <=> D-Glucose + beta-D-Glucose 1-phosphate  (cytosol)
   Genes: 1601_._18_._peg_._664

3. alpha,alpha-Trehalose-6-phosphate phosphoglucohydrolase, EC 3.2.1.122, 3.2.1.93
   H2O + Trehalose 6-phosphate <=> D-Glucose + D-glucose-6-phosphate  (cytosol)
   Genes: 1601_._18_._peg_._1405 or 1601_._18_._peg_._1927

4. Maltodextrin glucosidase (maltotriose), EC 2.4.1.8, 3.2.1.20
   H2O + Amylotriose <=> D-Glucose + Maltose  (cytosol)
   Genes: 1601_._18_._peg_._661

5. maltose glucohydrolase, EC 3.2.1.20
   H2O + Maltose => 2 D-Glucose  (cytosol)
   Genes: 1601_._18_._peg_._661

6. beta-D-Glucose 1-phosphate 1,6-phosphomutase, EC 5.4.2.6
   beta-D-Glucose 1-phosphate <=> beta-D-Glucose 6-phosphate  (cytosol)
   Genes: 1601_._18_._peg_._663 or 1601_._18_._peg_._663

7. sucrose:phosphate alpha-D-glucosyltransferase, EC 2.4.1.7
   Phosphate + Sucrose <=> D-Fructose + Glucose-1-phosphate  (cytosol)
   Genes: 1601_._18_._peg_._1940

8. ATP:alpha-D-glucose-1-phosphate adenylyltransferase, EC 2.7.7.27
   ATP + Glucose-1-phosphate <=> PPi + ADPglucose  (cytosol)
   Genes: 1601_._18_._peg_._2049 and 1601_._18_._peg_._2050

9. 3-phospho-D-glyceroyl-phosphate:alpha-D-glucose-1-phosphate 6-phosphotransferase, EC 2.7.1.106
   H+ + Glucose-1-phosphate + 1,3-Bisphospho-D-glycerate <=> 3-Phosphoglycerate + alpha-D-glucose-1,6-biphosphate  (cytosol)
   Genes: 1601_._18_._peg_._360

Subsystem: Starch and sucrose metabolism